515619.6 (emmamglass/PATHGENN): Reactions with no subsystem
Organism: Agathobacter rectalis ATCC 33656
91 reactions and 153 genes.
Gene identifiers with a prefix, such as ere:EUBREC_0318, appear to be sequence matches in KEGG and can belong to other species.

- H2S2O3 + O-Acetyl-L-serine + trdrd ⇌ Acetate + Sulfite + L-Cysteine + trdox + H+ in the cytosol. O3-Acetyl-L-serine acetate-lyase (adding hydrogen sulfide) (EC 2.5.1.47, 2.5.1.49), encoded by ere:EUBREC_0318 or ere:EUBREC_0906 or pfla:Pflav_073950 or ere:EUBREC_2477 or ere:EUBREC_1442 or ere:EUBREC_0894.
- 3 H2O + NADP + H2S ⇌ NADPH + 5 H+ + Sulfite in the cytosol. Hydrogen Sulfide Nadp Oxidoreductase, encoded by ere:EUBREC_0895 or rpc:RPC_0660.
- 0.5 L-Alanine + 0.25 L-Arginine + 0.5 L-Asparagine + 0.5 L-Aspartate + 0.05 L-Cysteine + 0.25 L-Glutamine + 0.5 L-Glutamate + 0.5 Glycine + 0.05 L-Histidine + 0.5 L-Isoleucine + 0.5 L-Leucine + 0.5 L-Lysine + 0.25 L-Methionine + 0.5 L-Phenylalanine + 0.25 L-Proline + 0.5 L-Serine + 0.5 L-Threonine + 0.05 L-Tryptophan + 0.25 L-Tyrosine + 0.5 L-Valine + H2O + 20 ATP → Protein biosynthesis + 20 ADP + 20 Phosphate in the cytosol. Protein biosynthesis, no gene assigned.
- 0.4 Protein biosynthesis + 0.15 RNA transcription + 0.05 DNA replication + 0.05 Lipid + 0.2 Cell Wall polymer + 0.2 Cofactor Pool + 20 H2O + 20 ATP → Biomass + 20 ADP + 20 Phosphate in the cytosol. Biomass Reaction, no gene assigned.
- ATP + L-Tyrosine + L-Cysteine + 1-deoxy-D-xylulose5-phosphate → 4-Hydroxy-benzylalcohol + H2O + CO2 + PPi + AMP + L-Alanine + 2 H+ + 4-Methyl-5--2-phosphoethyl-thiazole in the cytosol. thiazole phosphate synthesis, no gene assigned.
- N-Acetylmuramoyl-Ala + H2O ⇌ N-Acetyl-D-muramoate + L-Alanine in the cytosol. N-Acetylmuramoyl-Ala amidohydrolase (EC 3.5.1.28), encoded by ble:BleG1_3367 or acit:HPK19_19540 or ssa:SSA_0257 or bcy:Bcer98_1721 or scp:HMPREF0833_11374 or cth:Cthe_0605 or ere:EUBREC_2379 or lys:LBYS11_15145 or cbol:CGC65_22710 or ere:EUBREC_0029 or roc:HF520_02550 or dor:Desor_1520 or bal:BACI_c52250 or bpro:PMF13cell1_00582 or ere:EUBREC_0911 or tap:GZ22_02950 or lcu:PL11_004855 or lagl:BEN83_03485 or ere:EUBREC_2136 or ere:EUBREC_0966 or bwe:BcerKBAB4_5027.
- NAD + 4-Hydroxy-benzylalcohol → NADH + H+ + p-Hydroxybenzaldehyde in the cytosol. 4-hydroxy-benzyl-alcohol dehydrogenase, no gene assigned.
- 2 GTP ⇌ 2 PPi + cdiGMP + 2 H+ in the cytosol. Pled (EC 2.7.7.65), encoded by pdc:CDIF630_00650 or aar:Acear_0873 or gba:J421_2715 or mbf:BHV42_05445 or grc:GI584_19730 or dwd:DSCW_56680 or nap:C3L23_05350 or cps:CPS_3631 or kst:KSMBR1_1896 or cale:FDN13_13375 or sua:Saut_1873 or bcai:K788_0004999 or mzi:HWN40_09105 or tid:Thein_1316 or mac:MA_2445 or spdr:G6053_08990 or eaa:I862_02625 or mls:MSLAZ_1145 or mesm:EJ066_26450 or aab:A4R43_11530 or gtl:EP073_05690 or mpli:E1742_00420 or sur:STAUR_4495 or age:AA314_03052 or metm:MSMTP_1866 or gen:GM3709_847 or kal:KALB_2852 or cmed:FE773_06815 or rbe:RBE_0973 or ahs:AHALO_2094 or cpaf:C6V80_04745 or mpri:MP3633_2170 or ddf:DEFDS_0740.
- H2O + cdiGMP ⇌ 5'-Phosphoguanylyl(3'->5')guanosine + H+ in the cytosol. Phosphodiesterase (Misleading) (EC 3.1.4.52), encoded by sbo:SBO_1568 or amac:MASE_09290 or esc:Entcl_0775 or mad:HP15_p187g91 or keu:S101446_02130 or kle:AO703_17660 or bsan:CHH28_07175 or scot:HBA18_16695.
- Cyanoglycoside + H2O ⇌ Cyanohydrin + D-Glucose in the cytosol. Cyanoglycoside glucohydrolase (EC 3.2.1.21), encoded by ere:EUBREC_1044 or noa:BKM31_32915 or ere:EUBREC_2879 or ere:EUBREC_2820 or now:GBF35_11770 or pms:KNP414_03467.
- D-Glucose + Galactose → LACT + H2O in the cytosol. B-Galactosidase (EC 3.2.1.108, 3.2.1.23), encoded by ere:EUBREC_1385 or ere:EUBREC_2020 or ere:EUBREC_2033 or fmg:HYN48_03960 or ere:EUBREC_2034 or lacs:H4075_15315.
- Vitamin K + NADH + H+ ⇌ Reduced Vitamin K + NAD in the cytosol. NADH:(quinone-acceptor) oxidoreductase (EC 1.6.5.2), encoded by mzh:Mzhil_1248 or mhi:Mhar_2273 or pta:HPL003_03345 or vga:BSQ33_18820.
- 2-Inosose → D-2,3-Diketo 4-deoxy-epi-inositol + H2O in the cytosol. R05659, encoded by tpi:TREPR_0396.
- Monocarboxylic acid amide + H2O ⇌ Carboxylic acid + NH3 in the cytosol. Monocarboxylic acid amide amidohydrolase (EC 3.5.1.4), encoded by lagg:B0E33_10030 or vei:Veis_0353.
- Se-Adenosylselenohomocysteine + H2O ⇌ Selenohomocysteine + Adenosine in the cytosol. Se-Adenosylselenohomocysteine hydrolase (EC 3.3.1.1), encoded by psi:S70_12375.
- 7 H+ + Selenite + 6 Reducedferredoxin ⇌ 3 H2O + Selenide + 6 Oxidizedferredoxin in the cytosol. Hydrogen-sulfide:ferredoxin oxidoreductase (EC 1.8.7.1), encoded by hhl:Halha_2341.
- 2 H+ + 2 Reducedferredoxin ⇌ H2 + 2 Oxidizedferredoxin in the cytosol. (FeFe)-hydrogenase (EC 1.12.7.2, 1.12.99.-), encoded by nth:Nther_0884 or ere:EUBREC_2390.
- 2 Cytochrome c3+ + AMP + Selenite ⇌ 2 Cytochrome c2+ + Adenylylselenate in the cytosol. AMP,sulfite:(acceptor) oxidoreductase (EC 1.8.99.2), encoded by ere:EUBREC_2472 or era:ERE_07490.
- ATP + Adenylylselenate ⇌ 3'-Phosphoadenylylselenate + ADP + H+ in the cytosol. ATP:adenylylsulfate 3'-phosphotransferase (EC 2.7.1.25), encoded by bcee:V568_102001 or tmo:TMO_0687 or bbt:BBta_6984 or rpe:RPE_1761 or brk:CWS35_01960 or pmob:HG718_01310 or ctyk:CTK_C12920.
- Adenosine 3-5-bisphosphate + H2O → Phosphate + AMP in the cytosol. 3'(2'),5'-BISPHOSPHATE-NUCLEOTIDASE-RXN (EC 3.1.3.7), encoded by kst:KSMBR1_2007 or dal:Dalk_2742 or lpav:PLANPX_4583 or ere:EUBREC_1941 or ccel:CCDG5_2072.
- (2Z,6Z,10Z,14Z,18Z,22Z,26Z,30Z,34E,38E)-3,7,11,15,19,23,27,31,35,39,43-undecamethyltetratetraconta-2,6,10,14,18,22,26,30,34,38,42-undecaen-1-yl phosphate + UDP-glucose ⇌ alpha-D-Glucopyranosyl-diphospho-ditrans,octacis-undecaprenol + UMP in the cytosol. UDP-glucose:ditrans,octacis-undecaprenyl-phosphate glucose phosphotransferase (EC 2.7.8.31), encoded by pbor:BSF38_00473 or btho:Btheta7330_02882 or nim:W01_08590.
- Starch ⇌ Dextrin in the cytosol. Alpha-Amylase, Amy3, Putative / 1,4-Alpha-D-Glucan Glucanohydrolase, Putative (EC 3.2.1.1), encoded by badl:BADO_1639 or ere:EUBREC_1081 or ere:EUBREC_0546.
- cellobiose 6-phoshate + H2O ⇌ beta-D-Glucose 6-phosphate + beta-D-Glucose in the cytosol. 6-Phospho-Beta-D-Glucosyl-(1->4)-D-Glucose 6-Phosphoglucohydrolase (EC 3.2.1.86), encoded by ere:EUBREC_3687.
- Base Q + tRNA guanine ⇌ tRNA queuine + Guanine in the cytosol. tRNA-guanine:queuine tRNA-ribosyltransferase (EC 2.4.2.29), encoded by psf:PSE_3210 or ere:EUBREC_1880.
- Citrate ⇌ Isocitrate in the cytosol. Aconitate Hydratase, Glyoxysome (EC 4.2.1.3), encoded by hyf:DTO96_101282 or ere:EUBREC_0024.
- 2-Hydroxyethyl-ThPP + Pyruvate ⇌ (2S)-2-hydroxy-2-methyl-3-oxobutanoate + TPP in the cytosol. (S)-2-Acetolactate pyruvate-lyase (carboxylating) (EC 2.2.1.6), encoded by ere:EUBREC_1876 or ere:EUBREC_2001 or ere:EUBREC_1251 or ere:EUBREC_1250.
- 2-Oxobutyrate + 2-Hydroxyethyl-ThPP ⇌ 2-Aceto-2-hydroxybutanoate + TPP in the cytosol. (S)-2-Aceto-2-hydroxybutanoate pyruvate-lyase (carboxylating) (EC 2.2.1.6), encoded by ere:EUBREC_1876 or ere:EUBREC_2001 or ere:EUBREC_1251 or ere:EUBREC_1250.
- Pyruvate + 2-Hydroxyethyl-ThPP ⇌ TPP + ALCTT in the cytosol. 2-Acetolactate pyruvate-lyase (carboxylating) (EC 2.2.1.6), encoded by ere:EUBREC_1876 or ere:EUBREC_2001 or ere:EUBREC_1251 or ere:EUBREC_1250.
- UDP-L-arabinofuranose ⇌ UDP-L-arabinose in the cytosol. Os03g0599800 protein (EC 5.4.99.30), encoded by ere:EUBREC_2761.
- H2O + ATP + Selenomethionine ⇌ Se-Adenosylselenomethionine + Phosphate + PPi + H+ in the cytosol. Atp:L-Selenomethione S-Adenosyltransferase (EC 2.5.1.6), encoded by ere:EUBREC_0463.
- NAD + 4-(Phosphonooxy)-threonine → NADH + CO2 + 3-Amino-2-oxopropyl phosphate in the cytosol. 4-(phosphonooxy)threonine:NAD oxidoreductase (EC 1.1.1.262), encoded by rhj:HZY79_12550 or rhk:Kim5_PC00514.
- Glycodeoxycholate + H2O ⇌ Deoxycholate + Glycine in the cytosol. Glycodeoxycholate amidohydrolase (EC 3.5.1.24), encoded by elim:B2M23_16225 or liv:LIV_2050.
- Taurodeoxycholate + H2O ⇌ Taurine + Deoxycholate in the cytosol. Taurodeoxycholate amidohydrolase (EC 3.5.1.24), encoded by elim:B2M23_16225 or liv:LIV_2050.
- tRNA uridine + C15812 + ATP ⇌ tRNA containing s2U + C15811 + PPi + AMP in the cytosol. [enzyme]-S-sulfanylcysteine:tRNA-uridine sulfurtransferase(ATP-hydrolysing) (EC 2.8.1.4), encoded by ere:EUBREC_0310 or rxy:Rxyl_1354.
- Cobalt-precorrin 6B + 2 S-Adenosyl-L-methionine ⇌ Cobalt-precorrin 8 + CO2 + 2 S-Adenosyl-homocysteine + H+ in the cytosol. precorrin-6Y C5,15-methyltransferase (decarboxylating) (EC 2.1.1.132), encoded by mbn:Mboo_1230.
- Lipoamide + H+ + 3-Methyl-2-oxobutanoate → S-(2-Methylpropionyl)-dihydrolipoamide + CO2 in the cytosol. 3-Methyl-2-Oxobutanoate:Lipoamide Oxidoreductase(Decarboxylating And Acceptor-2-Methylpropanoylating) (EC 1.2.4.4), encoded by sta:STHERM_c19760.
- 2-Oxo-3-methylvalerate + H+ + Lipoamide ⇌ S-(2-Methylbutanoyl)-dihydrolipoamide + CO2 in the cytosol. 2-oxoisovalerate dehydrogenase, putative / 3-methyl-2-oxobutanoate dehydrogenase, putative / branched-chain alpha-keto acid dehydrogenase E1 alpha subunit, putative (EC 1.2.4.4), encoded by sta:STHERM_c19760.
- 2-Dehydro-D-galactonate + NADP ⇌ 2,5-diketo-D-gluconate + NADPH + H+ in the cytosol. 2-dehydro-L-idonate:NADP+ 5-oxidoreductase (EC 1.1.1.274), encoded by clt:CM240_1244.
- 1,3-Bisphospho-D-glycerate + H2O → Phosphate + H+ + 3-Phosphoglycerate in the cytosol. Acylphosphatase (EC 3.6.1.7), encoded by ere:EUBREC_0200.
- ATP + N-Acetyl-beta-D-glucosamine ⇌ ADP + H+ + 2-acetamido-2-deoxy-1-O-phosphonato-alpha-D-glucopyranose in the cytosol. ATP:N-acetyl-D-glucosamine 1-phosphotransferase (EC 2.7.1.162), encoded by atu:Atu0026 or mro:MROS_1678.
- 2-acetamido-2-deoxy-1-O-phosphonato-alpha-D-glucopyranose + N-Acetyl-beta-D-glucosamine → Chitobiose + Phosphate in the cytosol. N,N'-diacetylchitobiose:phosphate N-acetyl-D-glucosaminyltransferase (EC 2.4.1.280), encoded by ere:EUBREC_2817.
- N-Acetyl-D-hexosamine + ATP ⇌ 2-acetamido-2-deoxy-1-O-phosphonato-alpha-D-glucopyranose + ADP + H+ in the cytosol. ATP:N-acetyl-D-hexosamine 1-phosphotransferase (EC 2.7.1.162), encoded by blo:BL1642.
- dTDPglucose ⇌ dTDP-galactose in the cytosol. dTDPglucose 4-epimerase (EC 5.1.3.2), encoded by ere:EUBREC_1949 or ere:EUBREC_3245.
- Purine + Ribose 1-phosphate → Nebularine + Phosphate in the cytosol. Purine-Nucleoside:Phosphate Ribosyltransferase (EC 2.4.2.1), encoded by ere:EUBREC_0297.
- tRNA with a 3' cytidine + CTP ⇌ tRNA with a 3' CC + PPi + H+ in the cytosol. CTP:tRNA cytidylyltransferase (EC 2.7.7.72), encoded by ere:EUBREC_0524.
- tRNA with a 3' CC + ATP ⇌ tRNA with a 3' CCA end + PPi + H+ in the cytosol. ATP:tRNA adenylyltransferase (EC 2.7.7.72), encoded by ere:EUBREC_0524.
- H2O + Melibiose ⇌ Galactose + ALPHA-D-GLUCOSE in the cytosol. Melibiose Galactohydrolase (Glc-A), encoded by ere:EUBREC_3387 or ere:EUBREC_0489 or rto:RTO_02770.
- ATP + D-Fructose ⇌ ADP + H+ + D-fructose-6-phosphate in the cytosol. Fructokinase (EC 2.7.1.1, 2.7.1.4), encoded by ere:EUBREC_0258 or ere:EUBREC_1413.
- 5beta-Cholestane-3alpha,7alpha,26-triol + NAD ⇌ 3alpha,7alpha-Dihydroxy-5beta-cholestan-26-al + NADH + H+ in the cytosol. rxn03282 (EC 1.1.1.1), encoded by rme:Rmet_4943.
- Carboxybiotin-carboxyl-carrier protein + Acetyl-CoA ⇌ Malonyl-CoA + Holo-[carboxylase] in the cytosol. Acetyl-Coa Carboxylase (Biotin-Dependent) (EC 6.4.1.2), encoded by lfr:LC40_0226.
- H2O + 2 NAD + L-Histidinol ⇌ 2 NADH + 3 H+ + L-Histidine in the cytosol. Histidinol dehydrogenase (EC 1.1.1.23), encoded by ere:EUBREC_1687.
- D-Glucuronyl-N-acetyl-1,3-beta-D-galactosaminylproteoglycan + UDP-N-acetyl-D-galactosamine ⇌ N-Acetyl-beta-D-galactosaminyl-1,4-beta-D-glucuronyl-N-acetyl-1,3- beta-D-galactosaminylproteoglycan + UDP in the cytosol. Udp-N-Acetyl-D-Galactosamine:D-Glucuronyl-N-Acetyl-1,3-Beta-D-Galactosaminylproteoglycan Beta-1,4-N-Acetylgalactosaminyltransferase (EC 2.4.1.175), encoded by ifl:C1H71_08995.
- N-Acetyl-beta-D-galactosaminyl-(1->4)-beta-D- glucuronosylproteoglycan + UDPglucuronate ⇌ beta-D-Glucuronosyl-(1->3)-N-acetyl-beta-D-galactosaminyl-(1->4)- beta-D-glucuronosylproteoglycan + UDP in the cytosol. Alpha-D-Glucuronate:N-Acetyl-Beta-D-Galactosaminyl-(1->4)-Beta-D-Glucuronosyl-Proteoglycan 3-Beta-Glucuronosyltransferase (EC 2.4.1.226), encoded by ifl:C1H71_08995.
- Methanol + H2O2 → 2 H2O + Formaldehyde in the cytosol. Methanol Hydrogen Peroxide Oxidoreductase (EC 1.11.1.21, 1.11.1.6, 1.11.1.7), encoded by rsa:RSal33209_0845.
- UTP + N-Acetyl-D-glucosamine1-phosphate → UDP-N-acetyl-D-mannosamine + PPi in the cytosol. Utp-Monosaccharide-1-Phosphate Uridylyltransferase (EC 2.7.7.64), no gene assigned.
- CO2 + Niacin → H+ + Quinolinate in the cytosol. rxn01267, no gene assigned.
- 5 PRPP + 3 Quinolinate + H+ → 13 CO + 3 Nicotinate ribonucleotide + 6 PPi in the cytosol. Nicotinate Nucleotide Pyrophosphate Phosphoribosyltransferase Carboxylating, encoded by ere:EUBREC_1035.
- H2O + AIR → 0.5 O2 + Phosphate + Glycolaldehyde + Toxopyrimidine in the cytosol. 4-amino-5-hydroxymethyl-2-methylpyrimidine synthetase, no gene assigned.
- 16 NADPH + 15 H+ + Acetoacetyl-ACP + 7 Malonyl-acyl-carrierprotein- → Octadecanoyl-ACP + 8 H2O + 16 NADP + 7 CO2 + 7 ACP in the cytosol. Fatty Acid Biosynthesis (N-C18:0), no gene assigned.
- 1-octadecanoyl-sn-glycerol 3-phosphate + 2 H+ + Octadecanoyl-ACP → 1,2-dioctadecanoyl-sn-glycerol 3-phosphate + ACP in the cytosol. 1-octadecanoyl-sn-glycerol 3-phosphate O-acyltransferase (n-C18:0) (EC 2.3.1.51), no gene assigned.
- 1,2-dioctadecanoyl-sn-glycerol 3-phosphate + CTP → PPi + H+ + CDP-1,2-dioctadecanoylglycerol in the cytosol. CDP-diacylglycerol synthetase (n-C18:0) (EC 2.7.7.41), no gene assigned.
- CDP-1,2-dioctadecanoylglycerol + Glycerol-3-phosphate → Phosphatidylglycerophosphate dioctadecanoyl + CMP in the cytosol. Phosphatidylglycerol synthase (n-C18:0) (EC 2.7.8.5), no gene assigned.
- H2O + Phosphatidylglycerophosphate dioctadecanoyl → Phosphate + H+ + Phosphatidylglycerol dioctadecanoyl in the cytosol. phosphatidylglycerol phosphate phosphatase (n-C18:0) (EC 3.1.3.27), no gene assigned.
- 0.005 Phosphatidylglycerophosphate ditetradecanoyl + 0.005 Phosphatidylglycerol dioctadecanoyl + 0.005 Diglucosyl-1,2 dipalmitoylglycerol + 0.005 Diglucosyl-1,2 dimyristoylglycerol + 0.005 Monoglucosyl-1,2 dimyristoylglycerol + 0.005 Phosphatidylglycerophosphate dihexadecanoyl + 0.005 Monoglucosyl-1,2 dipalmitoylglycerol → Lipid in the cytosol. Lipid composition, no gene assigned.
- H+ + Glycerol-3-phosphate + Octadecanoyl-ACP → ACP + 1-octadecanoyl-sn-glycerol 3-phosphate in the cytosol. glycerol-3-phosphate acyltransferase (C18:0) (EC 2.3.1.15), no gene assigned.
- N-Acetyl-beta-D-mannosaminyl-1,4-N-acetyl-D- glucosaminyldiphosphoundecaprenol + CDPglycerol → Teichoic acid + CMP in the cytosol. Teichoic acid biosynthesis, no gene assigned.
- 1.5 generic peptidoglycan (mass) + 0.05 Teichoic acid → Cell Wall polymer in the cytosol. Gram positive cell wall biosynthesis, no gene assigned.
- 0.005 ABEE + 0.005 Mn2+ + 0.005 Na+ + 0.005 Ca2+ + 0.005 BIOT + 0.005 PAN + 0.005 Pyridoxol + 0.005 Folate + 0.005 Nicotinamide + 0.005 Riboflavin + 0.005 Thiamin + 0.005 Co2+ + 0.005 Mg + 0.005 Fe2+ + 0.005 K+ + 0.005 Cl- + 0.005 Acetyl-CoA + 0.0005 CoA + 0.0005 FAD + 0.005 NAD + 0.005 NADH + 0.005 NADP + 0.005 NADPH + 0.005 ATP + 0.005 ADP + 0.5 Phosphate + 0.005 PPi + 0.005 GTP + 0.005 GDP → Cofactor Pool in the cytosol. Cofactor Pool, no gene assigned.
- H2O + NADP + 6 H+ + alpha-Tolualdehyde → NADPH + octanoate in the cytosol. Aldehyde Dehydrogenase [Nad(P)+] (EC 1.2.1.5), no gene assigned.
- NADPH + NH3 + 2 H+ + tetrahydrodipicolinate → NADP + meso-2,6-Diaminopimelate in the cytosol. diaminopimelate dehydrogenase, no gene assigned.
- Glycerol-3-phosphate + Myristoyl-ACP → 1-tetradecanoyl-sn-glycerol 3-phosphate + ACP in the cytosol. glycerol-3-phosphate acyltransferase (C14:0) (EC 2.3.1.15), no gene assigned.
- 1-tetradecanoyl-sn-glycerol 3-phosphate + H+ + Myristoyl-ACP → 1,2-ditetradecanoyl-sn-glycerol 3-phosphate + ACP in the cytosol. 1-tetradecanoyl-sn-glycerol 3-phosphate O-acyltransferase (n-C14:0) (EC 2.3.1.51), no gene assigned.
- 1,2-ditetradecanoyl-sn-glycerol 3-phosphate + H2O → 1,2-Diacyl-sn-glycerol ditetradecanoyl + Phosphate + H+ in the cytosol. Phosphatidate phosphatase (n-C14:0) (EC 3.1.3.4), no gene assigned.
- UDP-glucose + 1,2-Diacyl-sn-glycerol ditetradecanoyl → UDP + Monoglucosyl-1,2 dimyristoylglycerol in the cytosol. myristoyl-UDP-glucosyltransferase (monoglucosyl), no gene assigned.
- UDP-glucose + Monoglucosyl-1,2 dimyristoylglycerol → UDP + Diglucosyl-1,2 dimyristoylglycerol in the cytosol. myristoyl-UDP-glucosyltransferase (diglucosyl), no gene assigned.
- CTP + 1,2-ditetradecanoyl-sn-glycerol 3-phosphate → CDP-1,2-ditetradecanoylglycerol + PPi + H+ in the cytosol. CDP-diacylglycerol synthetase (n-C14:0) (EC 2.7.7.41), no gene assigned.
- Glycerol-3-phosphate + CDP-1,2-ditetradecanoylglycerol → CMP + Phosphatidylglycerophosphate ditetradecanoyl in the cytosol. Phosphatidylglycerol synthase (n-C14:0) (EC 2.7.8.5), no gene assigned.
- 2 NADPH + H+ + Myristoyl-ACP + Malonyl-acyl-carrierprotein- → Palmitoyl-ACP + H2O + 2 NADP + CO2 + ACP in the cytosol. fatty-acyl-ACP synthase (n-C16:0ACP), mitochondrial, no gene assigned.
- 2 H+ + Glycerol-3-phosphate + Palmitoyl-ACP → 1-hexadecanoyl-sn-glycerol 3-phosphate + ACP in the cytosol. glycerol-3-phosphate acyltransferase (C16:0) (EC 2.3.1.15), no gene assigned.
- Palmitoyl-CoA + 1-hexadecanoyl-sn-glycerol 3-phosphate → CoA + 1,2-dihexadecanoyl-sn-glycerol 3-phosphate in the cytosol. palmitoyl-1-acylglycerol-3-phosphate O-acyltransferase (EC 2.3.1.51), no gene assigned.
- 1,2-dihexadecanoyl-sn-glycerol 3-phosphate + CTP → PPi + H+ + CDP-1,2-dihexadecanoylglycerol in the cytosol. CDP-diacylglycerol synthetase (n-C16:0) (EC 2.7.7.41), no gene assigned.
- CDP-1,2-dihexadecanoylglycerol + Glycerol-3-phosphate → Phosphatidylglycerophosphate dihexadecanoyl + CMP in the cytosol. Phosphatidylglycerol synthase (n-C16:0) (EC 2.7.8.5), no gene assigned.
- H2O + 1,2-dihexadecanoyl-sn-glycerol 3-phosphate → Phosphate + H+ + 1,2-Diacyl-sn-glycerol dihexadecanoyl in the cytosol. Phosphatidate phosphatase (n-C16:0) (EC 3.1.3.4), no gene assigned.
- 1,2-Diacyl-sn-glycerol dihexadecanoyl + UDP-glucose → Monoglucosyl-1,2 dipalmitoylglycerol + UDP in the cytosol. palmitoyl-UDP-glucosyltransferase (monoglucosyl), no gene assigned.
- UDP-glucose + Monoglucosyl-1,2 dipalmitoylglycerol → UDP + Diglucosyl-1,2 dipalmitoylglycerol in the cytosol. palmitoyl-UDP-glucosyltransferase (diglucosyl), no gene assigned.
- NADH-P-OR-NOP + O2 + H+ + 4-Hydroxybenzoate → Protocatechuate + NAD(P)+ + H2O in the cytosol. 4-Hydroxybenzoate 3-Monooxygenase [Nad(P)H] (EC 1.14.13.33), no gene assigned.
- dATP + 0.5 dCTP + TTP + 0.5 dGTP + 4 ATP + H2O → DNA replication + 4 ADP + 4 Phosphate + PPi in the cytosol. DNA replication, no gene assigned.
- 0.5 CTP + 0.5 UTP + 2 ATP + 0.5 GTP + H2O → RNA transcription + 2 ADP + 2 Phosphate + PPi in the cytosol. RNA transcription, no gene assigned.
- Undecaprenyl-diphospho-N-acetylmuramoyl-(N-acetylglucosamine)-L-alanyl-gamma-D-glutamyl-L-lysyl-D-alanyl-D-alanine + Undecaprenyl-diphospho-N-acetylmuramoyl--N-acetylglucosamine-L-ala-D-glu-meso-2-6-diaminopimeloyl-D-ala-D-ala + 4 ATP + H2O → generic peptidoglycan (mass) + Bactoprenyl diphosphate + 0.5 D-Alanine + 4 ADP + 4 Phosphate in the cytosol. Peptidoglycan synthesis, no gene assigned.
- H2O + Iminoaspartate → NH3 + Oxaloacetate in the cytosol. RXN-9771, no gene assigned.
- GTP + H+ + dTMP → GDP + dTDP in the cytosol. rxn47401_c, no gene assigned.